Path2Models BMID000000142531: Galactose metabolism
Organism: Alteromonas macleodii (strain English Channel 673)
23 reactions and 11 genes.
The model assigns no subsystems; reactions are grouped by the KEGG pathway of their KEGG reaction, so a group may be only a fragment of its pathway. Arrows are two-way because the pipeline did not curate directions.

- alpha-D-glucose 6-phosphate(2-) <=> alpha-D-glucose 1-phosphate(2-) in the intracellular. alpha-D-Glucose 1-phosphate 1,6-phosphomutase (EC 5.4.2.10, 5.4.2.2, 5.4.2.5, 5.4.2.6, 5.4.2.8), encoded by AMEC673_07030.
- H(+) + diphosphate(3-) + UDP-D-glucose(2-) <=> H(+) + UTP (3-) + alpha-D-glucose 1-phosphate(2-) in the intracellular. UTP:alpha-D-glucose-1-phosphate uridylyltransferase (EC 2.7.7.9), encoded by AMEC673_04460.
- alpha-D-galactose 1-phosphate(2-) + UDP-D-glucose(2-) <=> alpha-D-glucose 1-phosphate(2-) + UDP-alpha-D-galactose in the intracellular. UDP-glucose:alpha-D-galactose-1-phosphate uridylyltransferase (EC 2.7.7.12), encoded by AMEC673_00940.
- UDP-D-glucose(2-) <=> UDP-alpha-D-galactose in the intracellular. UDP-glucose 4-epimerase (EC 5.1.3.2), encoded by AMEC673_04405.
- H(+) + diphosphate(3-) + UDP-alpha-D-galactose <=> H(+) + UTP (3-) + alpha-D-galactose 1-phosphate(2-) in the intracellular. UTP:alpha-D-galactose-1-phosphate uridylyltransferase (EC 2.7.7.10), encoded by AMEC673_00940.
- H(+) + alpha-D-galactose 1-phosphate(2-) + ADP <=> ATP + D-galactopyranose in the intracellular. ATP:D-galactose 1-phosphotransferase (EC 2.7.1.6), encoded by AMEC673_00945.
- raffinose + D-galactopyranose <=> stachyose + H2O in the intracellular. R03634 (EC 3.2.1.22), encoded by AMEC673_00970.
- melibiose + D-galactopyranose <=> manninotriose + H2O in the intracellular. R05549 (EC 3.2.1.22), encoded by AMEC673_00970.
- H2O + raffinose <=> sucrose + D-galactopyranose in the intracellular. Raffinose galactohydrolase (EC 3.2.1.22), encoded by AMEC673_00970.
- H2O + 3-beta-D-galactosyl-sn-glycerol <=> alditol + D-galactopyranose in the intracellular. Galactosylglycerol galactohydrolase (EC 3.2.1.22), encoded by AMEC673_00970.
- H2O + Epimelibiose <=> D-mannopyranose + D-galactopyranose in the intracellular. Epimelibiose galactohydrolase (EC 3.2.1.22), encoded by AMEC673_00970.
- H2O + 1-O-β-D-glucopyranosyl-D-mannitol <=> D-glucitol + D-galactopyranose in the intracellular. Melibiitol galactohydrolase (EC 3.2.1.22), encoded by AMEC673_00970.
- H2O + alpha-D-galactosyl-(1->3)-1D-myo-inositol <=> myo-inositol + D-galactopyranose in the intracellular. 3-O-alpha-D-Galactosyl-1D-myo-inositol galactohydrolase (EC 3.2.1.22), encoded by AMEC673_00970.
- H2O + lactose <=> D-galactopyranose + alpha-D-glucose in the intracellular. Lactose galactohydrolase (EC 3.2.1.108, 3.2.1.23), encoded by AMEC673_01155.
- H(+) + alpha-D-glucose 6-phosphate(2-) + ADP <=> ATP + alpha-D-glucose in the intracellular. ATP:alpha-D-glucose 6-phosphotransferase (EC 2.7.1.1, 2.7.1.2), encoded by AMEC673_11530.
- H2O + alpha-D-glucose 6-phosphate(2-) <=> phosphate + alpha-D-glucose in the intracellular. alpha-D-Glucose 6-phosphate phosphohydrolase (EC 3.1.3.9), encoded by AMEC673_11530.
- H2O + galactan <=> galactan + D-galactopyranose in the intracellular. Galactan galactohydrolase (EC 3.2.1.23), encoded by AMEC673_01155.
- melibiose + H2O <=> D-glucopyranose + D-galactopyranose in the intracellular. melibiose galactohydrolase (EC 3.2.1.20, 3.2.1.22), encoded by AMEC673_00970.
- sucrose + H2O <=> beta-D-fructofuranose + D-glucopyranose in the intracellular. sucrose glucohydrolase (EC 3.2.1.10, 3.2.1.20, 3.2.1.26, 3.2.1.48), encoded by AMEC673_13675 or AMEC673_18910.
- 2 H(+) + D-tagatose 1,6-bisphosphate + UDP <=> UTP (3-) + D-tagatofuranose 6-phosphate(2-) in the intracellular. UTP:D-Tagatose 6-phosphate 1-phosphotransferase (EC 2.7.1.11), encoded by AMEC673_09645.
- H(+) + D-tagatose 1,6-bisphosphate + ADP <=> ATP + D-tagatofuranose 6-phosphate(2-) in the intracellular. ATP:D-tagatose-6-phosphate 1-phosphotransferase (EC 2.7.1.11, 2.7.1.144, 2.7.1.145, 2.7.1.56), encoded by AMEC673_09645.
- 2 H(+) + D-tagatose 1,6-bisphosphate + CDP <=> CTP(3-) + D-tagatofuranose 6-phosphate(2-) in the intracellular. CTP:D-Tagatose 6-phosphate 1-phosphotransferase (EC 2.7.1.11), encoded by AMEC673_09645.
- 2 H(+) + D-tagatose 1,6-bisphosphate + IDP <=> ITP(3-) + D-tagatofuranose 6-phosphate(2-) in the intracellular. ITP:D-Tagatose 6-phosphate 1-phosphotransferase (EC 2.7.1.11), encoded by AMEC673_09645.